A KEGG organism pathway
Organism: Brucella abortus bv. 6 870 (Prokaryotes > Bacteria > Alphaproteobacteria > Brucella)
Projected from a reference pathway through KEGG orthologs, so not all of it need apply to this organism.

Reaction sequence 1 (genes listed for only part of it)
1. D-Glyceraldehyde 3-phosphate + Pyruvate <=> 1-Deoxy-D-xylulose 5-phosphate. Pyruvate + D-Glyceraldehyde 3-phosphate <=> 1-Deoxy-D-xylulose 5-phosphate + CO2 (R05636, EC 2.2.1.7). Catalysed by 1-deoxy-D-xylulose-5-phosphate synthase: dxs (DO74_1416).
2. 1-Deoxy-D-xylulose 5-phosphate => 2-C-Methyl-D-erythritol 4-phosphate. Reaction R05688. No gene is listed for this step.
3. 2-C-Methyl-D-erythritol 4-phosphate => 4-(Cytidine 5'-diphospho)-2-C-methyl-D-erythritol. 2-C-Methyl-D-erythritol 4-phosphate + CTP <=> 4-(Cytidine 5'-diphospho)-2-C-methyl-D-erythritol + Diphosphate (R05633, EC 2.7.7.60). Catalysed by 2-C-methyl-D-erythritol 4-phosphate cytidylyltransferase / 2-C-methyl-D-erythritol 2,4-cyclodiphosphate synthase: ispD (DO74_763).
4. 4-(Cytidine 5'-diphospho)-2-C-methyl-D-erythritol => 2-Phospho-4-(cytidine 5'-diphospho)-2-C-methyl-D-erythritol. 4-(Cytidine 5'-diphospho)-2-C-methyl-D-erythritol + ATP <=> 2-Phospho-4-(cytidine 5'-diphospho)-2-C-methyl-D-erythritol + ADP (R05634, EC 2.7.1.148). Catalysed by 4-diphosphocytidyl-2-C-methyl-D-erythritol kinase: ispE (DO74_1454).
5. 2-Phospho-4-(cytidine 5'-diphospho)-2-C-methyl-D-erythritol => 2-C-Methyl-D-erythritol 2,4-cyclodiphosphate. 2-Phospho-4-(cytidine 5'-diphospho)-2-C-methyl-D-erythritol <=> 2-C-Methyl-D-erythritol 2,4-cyclodiphosphate + CMP (R05637, EC 4.6.1.12). Catalysed by 2-C-methyl-D-erythritol 4-phosphate cytidylyltransferase / 2-C-methyl-D-erythritol 2,4-cyclodiphosphate synthase: ispD.
6. 2-C-Methyl-D-erythritol 2,4-cyclodiphosphate => 1-Hydroxy-2-methyl-2-butenyl 4-diphosphate. 2-C-Methyl-D-erythritol 2,4-cyclodiphosphate + 2 Reduced ferredoxin <=> 1-Hydroxy-2-methyl-2-butenyl 4-diphosphate + H2O + 2 Oxidized ferredoxin (R08689, EC 1.17.7.1). Catalysed by (E)-4-hydroxy-3-methylbut-2-enyl-diphosphate synthase: ispG (DO74_157). Alternatively: 1-Hydroxy-2-methyl-2-butenyl 4-diphosphate + H2O + Oxidized flavodoxin <=> 2-C-Methyl-D-erythritol 2,4-cyclodiphosphate + Reduced flavodoxin (R10859, EC 1.17.7.3). Catalysed by (E)-4-hydroxy-3-methylbut-2-enyl-diphosphate synthase: ispG.
7. 1-Hydroxy-2-methyl-2-butenyl 4-diphosphate => Isopentenyl diphosphate. 1-Hydroxy-2-methyl-2-butenyl 4-diphosphate + 2 Reduced ferredoxin + 2 H+ <=> Isopentenyl diphosphate + 2 Oxidized ferredoxin + H2O (R05884, EC 1.17.7.4). Catalysed by 4-hydroxy-3-methylbut-2-en-1-yl diphosphate reductase: ispH (DO74_1380).
8. Isopentenyl diphosphate <=> Dimethylallyl diphosphate. Reaction R01123. No gene is listed for this step.

Reaction sequence 2 (genes listed for only part of it)
1. Dimethylallyl diphosphate + Isopentenyl diphosphate => Geranyl diphosphate. Dimethylallyl diphosphate + Isopentenyl diphosphate <=> Diphosphate + Geranyl diphosphate (R01658, EC 2.5.1.1). Catalysed by farnesyl diphosphate synthase: ispA (DO74_158).
2. Geranyl diphosphate + Isopentenyl diphosphate => trans,trans-Farnesyl diphosphate. Geranyl diphosphate + Isopentenyl diphosphate <=> Diphosphate + trans,trans-Farnesyl diphosphate (R02003, EC 2.5.1.10). Catalysed by farnesyl diphosphate synthase: ispA.
3. trans,trans-Farnesyl diphosphate + Isopentenyl diphosphate => Geranylgeranyl diphosphate. Reaction R02061. No gene is listed for this step.

Further reactions
- Acetyl-CoA <=> Acetoacetyl-CoA. 2 Acetyl-CoA <=> CoA + Acetoacetyl-CoA (R00238, EC 2.3.1.9). Catalysed by acetyl-CoA C-acetyltransferase: phbA (DO74_162), DO74_2845, DO74_3166.
- trans-Anhydromevalonate 5-phosphate => Isopentenyl phosphate. trans-Anhydromevalonate 5-phosphate <=> Isopentenyl phosphate + CO2 (R12895, EC 4.1.1.126). Catalysed by flavin prenyltransferase: DO74_2172.
- 1-Hydroxy-2-methyl-2-butenyl 4-diphosphate => Dimethylallyl diphosphate. Dimethylallyl diphosphate + 2 Oxidized ferredoxin + H2O <=> 1-Hydroxy-2-methyl-2-butenyl 4-diphosphate + 2 Reduced ferredoxin + 2 H+ (R08210, EC 1.17.7.4). Catalysed by 4-hydroxy-3-methylbut-2-en-1-yl diphosphate reductase: ispH.
- trans,trans-Farnesyl diphosphate => di-trans,poly-cis-Undecaprenyl diphosphate. trans,trans-Farnesyl diphosphate + 8 Isopentenyl diphosphate <=> di-trans,poly-cis-Undecaprenyl diphosphate + 8 Diphosphate (R06447, EC 2.5.1.31). Catalysed by undecaprenyl diphosphate synthase: uppS (DO74_729).
- trans,trans-Farnesyl diphosphate => all-trans-Octaprenyl diphosphate. trans,trans-Farnesyl diphosphate + 5 Isopentenyl diphosphate <=> all-trans-Octaprenyl diphosphate + 5 Diphosphate (R09248, EC 2.5.1.90). Catalysed by octaprenyl-diphosphate synthase: DO74_1449.

This pathway is Terpenoid backbone biosynthesis - Brucella abortus bv. 6 870.
KEGG pathway babr00900
Class: Metabolism > Metabolism of terpenoids and polyketides

Terpenoids, also known as isoprenoids, are a large class of natural products consisting of isoprene (C5) units. There are two biosynthetic pathways, the mevalonate pathway and the non-mevalonate pathway or the MEP/DOXP pathway, for the terpenoid building blocks: isopentenyl diphosphate (IPP) and dimethylallyl diphosphate (DMAPP). The action of prenyltransferases then generates higher-order building blocks: geranyl diphosphate (GPP), farsenyl diphosphate (FPP), and geranylgeranyl diphosphate (GGPP), which are the precursors of monoterpenoids (C10), sesquiterpenoids (C15), and diterpenoids (C20), respectively. Condensation of these building blocks gives rise to the precursors of sterols (C30) and carotenoids (C40). The MEP/DOXP pathway is absent in higher animals and fungi, but in green plants the MEP/DOXP and mevalonate pathways co-exist in separate cellular compartments. The MEP/DOXP pathway, operating in the plastids, is responsible for the formation of essential oil monoterpenes and linalyl acetate, some sesquiterpenes, diterpenes, and carotenoids and phytol. The mevalonate pathway, operating in the cytosol, gives rise to triterpenes, sterols, and most sesquiterpenes.
